# Microbial metabolism in diverse environments - Burkholderia thailandensis 2003015869 (part 3 of 3)
KEGG pathway btha01120
Organism: Burkholderia thailandensis 2003015869 (Prokaryotes > Bacteria > Betaproteobacteria > Burkholderia)
Derived from the reference map by orthology, which does not show that the pathway is active here.

Further reactions:
  Butanoyl-CoA <=> Crotonoyl-CoA. Butanoyl-CoA + NAD+ <=> Crotonoyl-CoA + NADH + H+ (R01171, EC 1.3.1.44). Catalysed by enoyl-[acyl-carrier protein] reductase / trans-2-enoyl-CoA reductase (NAD+): DR62_2572.
  myo-Inositol <=> 2,4,6/3,5-Pentahydroxycyclohexanone. myo-Inositol + NAD+ <=> 2,4,6/3,5-Pentahydroxycyclohexanone + NADH + H+ (R01183, EC 1.1.1.18). Catalysed by myo-inositol 2-dehydrogenase / D-chiro-inositol 1-dehydrogenase: DR62_2602, DR62_2603.
  2,4,6/3,5-Pentahydroxycyclohexanone <=> 3D-3,5/4-Trihydroxycyclohexane-1,2-dione. 2,4,6/3,5-Pentahydroxycyclohexanone <=> 3D-3,5/4-Trihydroxycyclohexane-1,2-dione + H2O (R02782, EC 4.2.1.44). Catalysed by inosose dehydratase: DR62_2595.
  3D-3,5/4-Trihydroxycyclohexane-1,2-dione <=> 5-Deoxy-D-glucuronate. 3D-3,5/4-Trihydroxycyclohexane-1,2-dione + H2O <=> 5-Deoxy-D-glucuronate (R08603, EC 3.7.1.22). Catalysed by 3D-(3,5/4)-trihydroxycyclohexane-1,2-dione acylhydrolase (decyclizing): DR62_2596.
  5-Deoxy-D-glucuronate <=> 2-Deoxy-5-keto-D-gluconic acid (R08503, EC 5.3.1.30). Catalysed by 5-deoxy-glucuronate isomerase: DR62_2594.
  2-Deoxy-5-keto-D-gluconic acid <=> 2-Deoxy-5-keto-D-gluconic acid 6-phosphate. 2-Deoxy-5-keto-D-gluconic acid + ATP <=> 2-Deoxy-5-keto-D-gluconic acid 6-phosphate + ADP (R05661, EC 2.7.1.92). Catalysed by 5-dehydro-2-deoxygluconokinase: DR62_2597.
  Benzoyl phosphate <=> Benzoate. Benzoyl phosphate + H2O <=> Benzoate + Orthophosphate (R01421, EC 3.6.1.7). Catalysed by acylphosphatase: DR62_4759.
  Cholesterol <=> Cholest-4-en-3-one. Cholesterol + Oxygen <=> Cholest-4-en-3-one + Hydrogen peroxide (R01459, EC 1.1.3.6). Catalysed by cholesterol oxidase: DR62_4827.
  Pyridoxamine <=> Pyridoxal. Pyridoxamine + H2O + Oxygen <=> Pyridoxal + Ammonia + Hydrogen peroxide (R01710, EC 1.4.3.5). Catalysed by pyridoxamine 5'-phosphate oxidase: DR62_1915.
  Pyridoxine <=> Pyridoxal. Pyridoxine + Oxygen <=> Pyridoxal + Hydrogen peroxide (R01711, EC 1.4.3.5). Catalysed by pyridoxamine 5'-phosphate oxidase: DR62_1915.
  L-Homoserine <=> O-Phospho-L-homoserine. ATP + L-Homoserine <=> ADP + O-Phospho-L-homoserine (R01771, EC 2.7.1.39). Catalysed by homoserine kinase type II: DR62_5519.
  O-Phospho-L-homoserine <=> L-Threonine. O-Phospho-L-homoserine + H2O <=> L-Threonine + Orthophosphate (R01466, EC 4.2.3.1). Catalysed by threonine synthase: DR62_3037.
  L-Threonine <=> Glycine. L-Threonine <=> Glycine + Acetaldehyde (R00751, EC 4.1.2.48). Catalysed by threonine aldolase: DR62_4664.
  L-Homoserine <=> L-Aspartate 4-semialdehyde. L-Homoserine + NAD+ <=> L-Aspartate 4-semialdehyde + NADH + H+ (R01773, EC 1.1.1.3). Catalysed by homoserine dehydrogenase: DR62_3038.
  L-Homoserine <=> L-Aspartate 4-semialdehyde. L-Homoserine + NADP+ <=> L-Aspartate 4-semialdehyde + NADPH + H+ (R01775, EC 1.1.1.3). Catalysed by homoserine dehydrogenase: DR62_3038.
  L-Homoserine <=> O-Succinyl-L-homoserine. Succinyl-CoA + L-Homoserine <=> CoA + O-Succinyl-L-homoserine (R01777, EC 2.3.1.46). Catalysed by homoserine O-acetyltransferase/O-succinyltransferase: metX (DR62_1350).
  2,4-Diketo-3-deoxy-L-fuconate <=> (S)-Lactate. 2,4-Diketo-3-deoxy-L-fuconate + H2O <=> (S)-Lactate + Pyruvate (R10691, EC 3.7.1.26). Catalysed by 2,4-didehydro-3-deoxy-L-rhamnonate hydrolase: DR62_4050, DR62_4718.
  4-Hydroxyphenylacetate <=> 3,4-Dihydroxyphenylacetate. 4-Hydroxyphenylacetate + Oxygen + NADH + H+ <=> 3,4-Dihydroxyphenylacetate + NAD+ + H2O (R02698, EC 1.14.14.9). Catalysed by flavin reductase (NADH): DR62_5234.
  N-Succinyl-LL-2,6-diaminoheptanedioate <=> LL-2,6-Diaminoheptanedioate. N-Succinyl-LL-2,6-diaminoheptanedioate + H2O <=> Succinate + LL-2,6-Diaminoheptanedioate (R02734, EC 3.5.1.18). Catalysed by succinyl-diaminopimelate desuccinylase: DR62_3215.
  LL-2,6-Diaminoheptanedioate <=> meso-2,6-Diaminoheptanedioate (R02735, EC 5.1.1.7). Catalysed by diaminopimelate epimerase: DR62_1364.
  meso-2,6-Diaminoheptanedioate <=> L-Lysine. meso-2,6-Diaminoheptanedioate <=> L-Lysine + CO2 (R00451, EC 4.1.1.20). Catalysed by diaminopimelate decarboxylase: DR62_4615, DR62_936.
  L-Fuculose 1-phosphate <=> (S)-Lactaldehyde + Glycerone phosphate. L-Fuculose 1-phosphate <=> Glycerone phosphate + (S)-Lactaldehyde (R02262, EC 4.1.2.17). Catalysed by L-fuculose-phosphate aldolase: DR62_1999.
  D-Fructose <=> D-Fructose 1-phosphate. Protein N(pi)-phospho-L-histidine + D-Fructose <=> Protein histidine + D-Fructose 1-phosphate (R03232, EC 2.7.1.202). Catalysed by fructose PTS system EIIBC or EIIC component: DR62_3446.
  2-Carboxy-2,5-dihydro-5-oxofuran-2-acetate <=> 3-Carboxy-cis,cis-muconate (R03307, EC 5.5.1.2). Catalysed by 3-carboxy-cis,cis-muconate cycloisomerase: DR62_4934.
  2-Carboxy-2,5-dihydro-5-oxofuran-2-acetate <=> 2-Oxo-2,3-dihydrofuran-5-acetate. 2-Carboxy-2,5-dihydro-5-oxofuran-2-acetate <=> 2-Oxo-2,3-dihydrofuran-5-acetate + CO2 (R03470, EC 4.1.1.44). Catalysed by 4-carboxymuconolactone decarboxylase: DR62_3027, DR62_3538, DR62_4865, DR62_4936.
  Geranoyl-CoA <=> 3-(4-Methylpent-3-en-1-yl)pent-2-enedioyl-CoA. ATP + Geranoyl-CoA + HCO3- <=> ADP + Orthophosphate + 3-(4-Methylpent-3-en-1-yl)pent-2-enedioyl-CoA (R03494, EC 6.4.1.5). Catalysed by geranyl-CoA carboxylase alpha subunit: DR62_5204; geranyl-CoA carboxylase beta subunit: DR62_5207.
  3-(4-Methylpent-3-en-1-yl)pent-2-enedioyl-CoA <=> 3-Hydroxy-3-(4-methylpent-3-en-1-yl)glutaryl-CoA. 3-Hydroxy-3-(4-methylpent-3-en-1-yl)glutaryl-CoA <=> 3-(4-Methylpent-3-en-1-yl)pent-2-enedioyl-CoA + H2O (R03493, EC 4.2.1.57). Catalysed by isohexenylglutaconyl-CoA hydratase: DR62_5205.
  3-Hydroxy-3-(4-methylpent-3-en-1-yl)glutaryl-CoA <=> 7-Methyl-3-oxo-6-octenoyl-CoA. 3-Hydroxy-3-(4-methylpent-3-en-1-yl)glutaryl-CoA <=> 7-Methyl-3-oxo-6-octenoyl-CoA + Acetate (R08090, EC 4.1.3.4). Catalysed by hydroxymethylglutaryl-CoA lyase: DR62_1507.
  7-Methyl-3-oxo-6-octenoyl-CoA <=> 5-Methylhex-4-enoyl-CoA + Acetyl-CoA. 7-Methyl-3-oxo-6-octenoyl-CoA + CoA <=> 5-Methylhex-4-enoyl-CoA + Acetyl-CoA (R08091, EC 2.3.1.16). Catalysed by acetyl-CoA acyltransferase: DR62_3089, DR62_1766.
  (2E)-5-Methylhexa-2,4-dienoyl-CoA <=> 3-Hydroxy-5-methylhex-4-enoyl-CoA. (2E)-5-Methylhexa-2,4-dienoyl-CoA + H2O <=> 3-Hydroxy-5-methylhex-4-enoyl-CoA (R08093, EC 4.2.1.17). Catalysed by enoyl-CoA hydratase: DR62_767; 3-hydroxyacyl-CoA dehydrogenase / enoyl-CoA hydratase / 3-hydroxybutyryl-CoA epimerase: DR62_1251.
  3-Hydroxy-5-methylhex-4-enoyl-CoA <=> 5-Methyl-3-oxo-4-hexenoyl-CoA. 3-Hydroxy-5-methylhex-4-enoyl-CoA + NAD+ <=> 5-Methyl-3-oxo-4-hexenoyl-CoA + NADH + H+ (R08094, EC 1.1.1.35). Catalysed by 3-hydroxyacyl-CoA dehydrogenase / enoyl-CoA hydratase / 3-hydroxybutyryl-CoA epimerase: DR62_1251.
  5-Methyl-3-oxo-4-hexenoyl-CoA <=> 3-Methylcrotonyl-CoA. 5-Methyl-3-oxo-4-hexenoyl-CoA + CoA <=> 3-Methylcrotonyl-CoA + Acetyl-CoA (R08095, EC 2.3.1.16). Catalysed by acetyl-CoA acyltransferase: DR62_3089, DR62_1766.
  4-Hydroxyphenylglyoxylate <=> 4-Hydroxybenzaldehyde. 4-Hydroxyphenylglyoxylate <=> 4-Hydroxybenzaldehyde + CO2 (R02672, EC 4.1.1.7). Catalysed by benzoylformate decarboxylase: DR62_1903.
  2-Aminoethylphosphonate <=> Phosphonoacetaldehyde. 2-Aminoethylphosphonate + Pyruvate <=> Phosphonoacetaldehyde + L-Alanine (R04152, EC 2.6.1.37). Catalysed by 2-aminoethylphosphonate-pyruvate transaminase: DR62_4366, DR62_4575.
  O-Phospho-L-serine <=> 3-Phosphonooxypyruvate. O-Phospho-L-serine + 2-Oxoglutarate <=> 3-Phosphonooxypyruvate + L-Glutamate (R04173, EC 2.6.1.52). Catalysed by phosphoserine aminotransferase: DR62_217, DR62_3263.
  2,3,4,5-Tetrahydrodipicolinate <=> (2S,4S)-4-Hydroxy-2,3,4,5-tetrahydrodipicolinate. 2,3,4,5-Tetrahydrodipicolinate + NAD+ + H2O <=> (2S,4S)-4-Hydroxy-2,3,4,5-tetrahydrodipicolinate + NADH + H+ (R04198, EC 1.17.1.8). Catalysed by 4-hydroxy-tetrahydrodipicolinate reductase: DR62_657.
  2,3,4,5-Tetrahydrodipicolinate <=> (2S,4S)-4-Hydroxy-2,3,4,5-tetrahydrodipicolinate. 2,3,4,5-Tetrahydrodipicolinate + NADP+ + H2O <=> (2S,4S)-4-Hydroxy-2,3,4,5-tetrahydrodipicolinate + NADPH + H+ (R04199, EC 1.17.1.8). Catalysed by 4-hydroxy-tetrahydrodipicolinate reductase: DR62_657.
  3-Chloro-cis,cis-muconate <=> Protoanemonin. 3-Chloro-cis,cis-muconate <=> Protoanemonin + Hydrochloric acid + CO2 (R05390, EC 5.5.1.1). Catalysed by muconate cycloisomerase: DR62_5394.
  Protoanemonin <=> cis-Acetylacrylate. Protoanemonin + H2O <=> cis-Acetylacrylate (R05510, EC 3.1.1.45). Catalysed by carboxymethylenebutenolidase: DR62_5527.
  2,3,4,5-Tetrahydrodipicolinate <=> N-Succinyl-2-L-amino-6-oxoheptanedioate. Succinyl-CoA + 2,3,4,5-Tetrahydrodipicolinate + H2O <=> CoA + N-Succinyl-2-L-amino-6-oxoheptanedioate (R04365, EC 2.3.1.117). Catalysed by 2,3,4,5-tetrahydropyridine-2,6-dicarboxylate N-succinyltransferase: DR62_3213.
  N-Succinyl-LL-2,6-diaminoheptanedioate <=> N-Succinyl-2-L-amino-6-oxoheptanedioate. N-Succinyl-LL-2,6-diaminoheptanedioate + 2-Oxoglutarate <=> N-Succinyl-2-L-amino-6-oxoheptanedioate + L-Glutamate (R04475, EC 2.6.1.17). Catalysed by acetylornithine/N-succinyldiaminopimelate aminotransferase: argD (DR62_1988); N-succinyldiaminopimelate aminotransferase: DR62_3212.
  cis-4-Carboxymethylenebut-2-en-4-olide <=> 2-Maleylacetate. cis-4-Carboxymethylenebut-2-en-4-olide + H2O <=> 2-Maleylacetate (R03893, EC 3.1.1.45). Catalysed by carboxymethylenebutenolidase: DR62_5527.
  Chloroacetaldehyde <=> Chloroacetic acid. Chloroacetaldehyde + NAD+ + H2O <=> Chloroacetic acid + NADH + H+ (R05286, EC 1.2.1.3). Catalysed by aldehyde dehydrogenase (NAD+): DR62_2088, DR62_2965.
  Chloroacetic acid <=> Glycolate. Chloroacetic acid + H2O <=> Glycolate + Hydrochloric acid (R05287, EC 3.8.1.2, 3.8.1.3). Catalysed by 2-haloacid dehalogenase: DR62_3234, DR62_5416; haloacetate dehalogenase: DR62_1502.
  4-Methylmuconolactone <=> 3-Methyl-cis,cis-hexadienedioate (R05300, EC 5.5.1.1). Catalysed by muconate cycloisomerase: DR62_5394.
  trans-3-Chloro-2-propene-1-ol <=> trans-3-Chloroallyl aldehyde. trans-3-Chloro-2-propene-1-ol + NAD+ <=> trans-3-Chloroallyl aldehyde + NADH + H+ (R05233, EC 1.1.1.1). Catalysed by S-(hydroxymethyl)glutathione dehydrogenase / alcohol dehydrogenase: DR62_1881; alcohol dehydrogenase, propanol-preferring: DR62_5341, DR62_5370; alcohol dehydrogenase: DR62_2905.
  trans-3-Chloroallyl aldehyde <=> trans-3-Chloroacrylic acid. trans-3-Chloroallyl aldehyde + H2O <=> trans-3-Chloroacrylic acid + 2 H+ (R05237, EC 1.2.1.3). Catalysed by aldehyde dehydrogenase (NAD+): DR62_2088, DR62_2965.
  cis-3-Chloro-2-propene-1-ol <=> cis-3-Chloroallyl aldehyde. cis-3-Chloro-2-propene-1-ol + NAD+ <=> cis-3-Chloroallyl aldehyde + NADH + H+ (R05234, EC 1.1.1.1). Catalysed by S-(hydroxymethyl)glutathione dehydrogenase / alcohol dehydrogenase: DR62_1881; alcohol dehydrogenase, propanol-preferring: DR62_5341, DR62_5370; alcohol dehydrogenase: DR62_2905.
  cis-3-Chloroallyl aldehyde <=> cis-3-Chloroacrylic acid. cis-3-Chloroallyl aldehyde + H2O <=> cis-3-Chloroacrylic acid + 2 H+ (R05238, EC 1.2.1.3). Catalysed by aldehyde dehydrogenase (NAD+): DR62_2088, DR62_2965.
  Phenylacetaldehyde <=> Phenylacetic acid. Phenylacetaldehyde + NAD+ + H2O <=> Phenylacetic acid + NADH + H+ (R02536, EC 1.2.1.39). Catalysed by phenylacetaldehyde dehydrogenase: DR62_1239, DR62_3987, DR62_5248.
  Benzoylacetyl-CoA <=> Benzoyl-CoA. Benzoylacetyl-CoA + CoA <=> Benzoyl-CoA + Acetyl-CoA (R05506, EC 2.3.1.16). Catalysed by acetyl-CoA acyltransferase: DR62_3089, DR62_1766.
  3-(3-Hydroxyphenyl)propanoic acid <=> 3-(2,3-Dihydroxyphenyl)propanoate. 3-(3-Hydroxyphenyl)propanoic acid + Oxygen + NADH + H+ <=> 3-(2,3-Dihydroxyphenyl)propanoate + H2O + NAD+ (R06786, EC 1.14.13.127). Catalysed by 3-(3-hydroxy-phenyl)propionate hydroxylase: DR62_467.
  Phenylpropanoate <=> cis-3-(Carboxy-ethyl)-3,5-cyclo-hexadiene-1,2-diol. Phenylpropanoate + Oxygen + NADH + H+ <=> cis-3-(Carboxy-ethyl)-3,5-cyclo-hexadiene-1,2-diol + NAD+ (R06782, EC 1.14.12.19). Catalysed by 3-phenylpropionate/trans-cinnamate dioxygenase ferredoxin reductase component: DR62_3506; 3-phenylpropionate/trans-cinnamate dioxygenase ferredoxin component: DR62_3494.
  4-Chlorocatechol <=> 3-Chloro-cis,cis-muconate. 4-Chlorocatechol + Oxygen <=> 3-Chloro-cis,cis-muconate (R04258, EC 1.13.11.1). Catalysed by catechol 1,2-dioxygenase: DR62_5393.
  cis-2-Chloro-4-carboxymethylenebut-2-en-1,4-olide <=> 2-Chloromaleylacetate. cis-2-Chloro-4-carboxymethylenebut-2-en-1,4-olide + H2O <=> 2-Chloromaleylacetate (R05511, EC 3.1.1.45). Catalysed by carboxymethylenebutenolidase: DR62_5527.
  trans-4-Carboxymethylenebut-2-en-4-olide <=> 2-Maleylacetate. trans-4-Carboxymethylenebut-2-en-4-olide + H2O <=> 2-Maleylacetate (R06838, EC 3.1.1.45). Catalysed by carboxymethylenebutenolidase: DR62_5527.
  Biuret <=> Urea-1-carboxylate. Biuret + H2O <=> Urea-1-carboxylate + Ammonia (R05563, EC 3.5.1.84). Catalysed by biuret amidohydrolase: DR62_5377.
  Ferulate <=> Feruloyl-CoA. Ferulate + CoA + ATP <=> Feruloyl-CoA + Products of ATP breakdown (R05744, EC 6.2.1.34). Catalysed by trans-feruloyl-CoA synthase: DR62_1143.
  N-Cyclohexylformamide <=> Cyclohexyl isocyanide. N-Cyclohexylformamide <=> Cyclohexyl isocyanide + H2O (R05771, EC 4.2.1.103). Catalysed by cyclohexyl-isocyanide hydratase: DR62_5433.
  2,5-Dichloro-carboxymethylenebut-2-en-4-olide <=> 2,5-Dichloro-4-oxohex-2-enedioate. 2,5-Dichloro-carboxymethylenebut-2-en-4-olide + H2O <=> 2,5-Dichloro-4-oxohex-2-enedioate (R06835, EC 3.1.1.45). Catalysed by carboxymethylenebutenolidase: DR62_5527.
  4-Hydroxyphenacyl alcohol <=> 4-Hydroxybenzoate. 4-Hydroxyphenacyl alcohol + Oxygen <=> 4-Hydroxybenzoate + Formate (R01305, EC 1.13.11.41). Catalysed by 2,4'-dihydroxyacetophenone dioxygenase: DR62_4109.
  1-Hydroxymethylnaphthalene <=> 1-Naphthaldehyde. 1-Hydroxymethylnaphthalene + NAD+ <=> 1-Naphthaldehyde + NADH + H+ (R06917, EC 1.1.1.1). Catalysed by S-(hydroxymethyl)glutathione dehydrogenase / alcohol dehydrogenase: DR62_1881; alcohol dehydrogenase, propanol-preferring: DR62_5341, DR62_5370; alcohol dehydrogenase: DR62_2905.
  (2-Naphthyl)methanol <=> 2-Naphthaldehyde. (2-Naphthyl)methanol + NAD+ <=> 2-Naphthaldehyde + NADH + H+ (R06927, EC 1.1.1.1). Catalysed by S-(hydroxymethyl)glutathione dehydrogenase / alcohol dehydrogenase: DR62_1881; alcohol dehydrogenase, propanol-preferring: DR62_5341, DR62_5370; alcohol dehydrogenase: DR62_2905.
  2-Phenylacetamide <=> Phenylacetic acid. 2-Phenylacetamide + H2O <=> Phenylacetic acid + Ammonia (R02540, EC 3.5.1.4). Catalysed by amidase: DR62_1050, DR62_2285, DR62_3511, DR62_3520, DR62_4843, DR62_5238.
  alpha-Oxo-benzeneacetic acid <=> Benzaldehyde. alpha-Oxo-benzeneacetic acid <=> Benzaldehyde + CO2 (R01764, EC 4.1.1.7). Catalysed by benzoylformate decarboxylase: DR62_1903.
  Thiobenzamide <=> Thiobenzamide S-oxide. Thiobenzamide + Oxygen + NADPH + H+ <=> Thiobenzamide S-oxide + NADP+ + H2O (R07836, EC 1.14.13.-). Catalysed by monooxygenase: DR62_5316.
  Thiobenzamide S-oxide <=> Thiobenzamide S,S-dioxide. Thiobenzamide S-oxide + NADPH + H+ + Oxygen <=> Thiobenzamide S,S-dioxide + NADP+ + H2O (R07837, EC 1.14.13.-). Catalysed by monooxygenase: DR62_5316.
  Benzamide <=> Benzoate. Benzamide + H2O <=> Benzoate + Ammonia (R05590, EC 3.5.1.4). Catalysed by amidase: DR62_1050, DR62_2285, DR62_3511, DR62_3520, DR62_4843, DR62_5238.
  Trinitrotoluene <=> 4-Hydroxylamino-2,6-dinitrotoluene. Trinitrotoluene + 2 NADPH + 2 H+ <=> 4-Hydroxylamino-2,6-dinitrotoluene + 2 NADP+ + H2O (R08014, EC 1.-.-.-). Catalysed by N-ethylmaleimide reductase: DR62_4670.
  Trinitrotoluene <=> 4-Hydroxylamino-2,6-dinitrotoluene. Trinitrotoluene + 2 NADH + 2 H+ <=> 4-Hydroxylamino-2,6-dinitrotoluene + 2 NAD+ + H2O (R08017, EC 1.-.-.-). Catalysed by N-ethylmaleimide reductase: DR62_4670.
  Trinitrotoluene <=> 2-Hydroxylamino-4,6-dinitrotoluene. Trinitrotoluene + 2 NADH + 2 H+ <=> 2-Hydroxylamino-4,6-dinitrotoluene + 2 NAD+ + H2O (R08042, EC 1.-.-.-). Catalysed by N-ethylmaleimide reductase: DR62_4670.
  Links (R)-(+)-Citronellal and Citronellate. (R)-(+)-Citronellal + NAD+ + H2O <=> Citronellate + NADH + H+ (R08087, EC 1.2.1.-). Catalysed by citronellol/citronellal dehydrogenase: DR62_5208.
  Citronellyl-CoA <=> Geranoyl-CoA. Citronellyl-CoA + Acceptor <=> Geranoyl-CoA + Reduced acceptor (R08089, EC 1.3.99.-). Catalysed by citronellyl-CoA dehydrogenase: DR62_5206.
  Links (S)-(-)-Citronellal and Citronellate. (S)-(-)-Citronellal + NAD+ + H2O <=> Citronellate + NADH + H+ (R08096, EC 1.2.1.-). Catalysed by citronellol/citronellal dehydrogenase: DR62_5208.
  2-Fluorobenzoate <=> 2-Fluorocyclohexadiene-cis,cis-1,2-diol-1-carboxylate. 2-Fluorobenzoate + NADH + H+ + Oxygen <=> 2-Fluorocyclohexadiene-cis,cis-1,2-diol-1-carboxylate + NAD+ (R08100, EC 1.14.12.10). Catalysed by benzoate/toluate 1,2-dioxygenase subunit alpha: DR62_5383; benzoate/toluate 1,2-dioxygenase subunit beta: DR62_5382; benzoate/toluate 1,2-dioxygenase reductase component: DR62_5381.
  2-Fluorobenzoate <=> 6-Fluorocyclohexadiene-cis,cis-1,2-diol-1-carboxylate. 2-Fluorobenzoate + NADH + H+ + Oxygen <=> 6-Fluorocyclohexadiene-cis,cis-1,2-diol-1-carboxylate + NAD+ (R08101, EC 1.14.12.10). Catalysed by benzoate/toluate 1,2-dioxygenase subunit alpha: DR62_5383; benzoate/toluate 1,2-dioxygenase subunit beta: DR62_5382; benzoate/toluate 1,2-dioxygenase reductase component: DR62_5381.
  3-Fluorocatechol <=> 2-Fluoro-cis,cis-muconate. 3-Fluorocatechol + Oxygen <=> 2-Fluoro-cis,cis-muconate (R08114, EC 1.13.11.1). Catalysed by catechol 1,2-dioxygenase: DR62_5393.
  5-Fluoromuconolactone <=> 2-Maleylacetate. 5-Fluoromuconolactone + H2O <=> 2-Maleylacetate + Hydrofluoric acid (R08120, EC 3.1.1.45). Catalysed by carboxymethylenebutenolidase: DR62_5527.
  4-Fluorocatechol <=> 3-Fluoro-cis,cis-muconate. 4-Fluorocatechol + Oxygen <=> 3-Fluoro-cis,cis-muconate (R08115, EC 1.13.11.1). Catalysed by catechol 1,2-dioxygenase: DR62_5393.
  3-Fluoro-cis,cis-muconate <=> 4-Fluoromuconolactone (R08116, EC 5.5.1.1). Catalysed by muconate cycloisomerase: DR62_5394.
  4-Fluoromuconolactone <=> 2-Maleylacetate. 4-Fluoromuconolactone + H2O <=> 2-Maleylacetate + Hydrofluoric acid (R08121, EC 3.1.1.45). Catalysed by carboxymethylenebutenolidase: DR62_5527.
  3-Fluorobenzoate <=> 3-Fluorocyclohexadiene-cis,cis-1,2-diol-1-carboxylate. 3-Fluorobenzoate + NADH + Oxygen + H+ <=> 3-Fluorocyclohexadiene-cis,cis-1,2-diol-1-carboxylate + NAD+ (R08108, EC 1.14.12.10). Catalysed by benzoate/toluate 1,2-dioxygenase subunit alpha: DR62_5383; benzoate/toluate 1,2-dioxygenase subunit beta: DR62_5382; benzoate/toluate 1,2-dioxygenase reductase component: DR62_5381.
  3-Fluorocyclohexadiene-cis,cis-1,2-diol-1-carboxylate <=> 3-Fluorocatechol. 3-Fluorocyclohexadiene-cis,cis-1,2-diol-1-carboxylate + NAD+ <=> 3-Fluorocatechol + NADH + CO2 + H+ (R08111, EC 1.3.1.25). Catalysed by dihydroxycyclohexadiene carboxylate dehydrogenase: benD.
  3-Fluorobenzoate <=> 5-Fluorocyclohexadiene-cis,cis-1,2-diol-1-carboxylate. 3-Fluorobenzoate + NADH + H+ + Oxygen <=> 5-Fluorocyclohexadiene-cis,cis-1,2-diol-1-carboxylate + NAD+ (R08109, EC 1.14.12.10). Catalysed by benzoate/toluate 1,2-dioxygenase subunit alpha: DR62_5383; benzoate/toluate 1,2-dioxygenase subunit beta: DR62_5382; benzoate/toluate 1,2-dioxygenase reductase component: DR62_5381.
  5-Fluorocyclohexadiene-cis,cis-1,2-diol-1-carboxylate <=> 4-Fluorocatechol. 5-Fluorocyclohexadiene-cis,cis-1,2-diol-1-carboxylate + NAD+ <=> 4-Fluorocatechol + NADH + CO2 + H+ (R08112, EC 1.3.1.25). Catalysed by dihydroxycyclohexadiene carboxylate dehydrogenase: benD.
  4-Fluorobenzoate <=> 4-Fluorocyclohexadiene-cis,cis-1,2-diol-1-carboxylate. 4-Fluorobenzoate + NADH + H+ + Oxygen <=> 4-Fluorocyclohexadiene-cis,cis-1,2-diol-1-carboxylate + NAD+ (R08110, EC 1.14.12.10). Catalysed by benzoate/toluate 1,2-dioxygenase subunit alpha: DR62_5383; benzoate/toluate 1,2-dioxygenase subunit beta: DR62_5382; benzoate/toluate 1,2-dioxygenase reductase component: DR62_5381.
  4-Fluorocyclohexadiene-cis,cis-1,2-diol-1-carboxylate <=> 4-Fluorocatechol. 4-Fluorocyclohexadiene-cis,cis-1,2-diol-1-carboxylate + NAD+ <=> 4-Fluorocatechol + NADH + CO2 + H+ (R08113, EC 1.3.1.25). Catalysed by dihydroxycyclohexadiene carboxylate dehydrogenase: benD.
  L-Fucono-1,5-lactone <=> L-Fuconate. L-Fucono-1,5-lactone + H2O <=> L-Fuconate (R10689, EC 3.1.1.120). Catalysed by L-fucono-1,5-lactonase: DR62_4052.
  2-Dehydro-3-deoxy-L-fuconate <=> 2,4-Diketo-3-deoxy-L-fuconate. 2-Dehydro-3-deoxy-L-fuconate + NAD+ <=> 2,4-Diketo-3-deoxy-L-fuconate + NADH + H+ (R10690, EC 1.1.1.434). Catalysed by 2-dehydro-3-deoxy-L-fuconate 4-dehydrogenase: DR62_4051.
  Tetrachlorocatechol <=> Tetrachloro-cis,cis-muconate. Tetrachlorocatechol + Oxygen <=> Tetrachloro-cis,cis-muconate (R09134, EC 1.13.11.1). Catalysed by catechol 1,2-dioxygenase: DR62_5393.
  2,3,5-Trichlorodienelactone <=> 2,3,5-Trichloromaleylacetate. 2,3,5-Trichlorodienelactone + H2O <=> 2,3,5-Trichloromaleylacetate (R09136, EC 3.1.1.45). Catalysed by carboxymethylenebutenolidase: DR62_5527.
  3-Chloro-2-methyldienelactone <=> 3-Chloro-2-methylmaleylacetate. 3-Chloro-2-methyldienelactone + H2O <=> 3-Chloro-2-methylmaleylacetate (R09220, EC 3.1.1.45). Catalysed by carboxymethylenebutenolidase: DR62_5527.
  2-Chloro-5-methyl-cis-dienelactone <=> 2-Chloro-5-methylmaleylacetate. 2-Chloro-5-methyl-cis-dienelactone + H2O <=> 2-Chloro-5-methylmaleylacetate (R09222, EC 3.1.1.45). Catalysed by carboxymethylenebutenolidase: DR62_5527.
  1D-chiro-Inositol <=> 1-Keto-D-chiro-inositol. 1D-chiro-Inositol + NAD+ <=> 1-Keto-D-chiro-inositol + NADH + H+ (R09951, EC 1.1.1.369). Catalysed by myo-inositol 2-dehydrogenase / D-chiro-inositol 1-dehydrogenase: DR62_2602, DR62_2603.
  Links beta-Citronellol and (R)-(+)-Citronellal. beta-Citronellol + NAD+ <=> (R)-(+)-Citronellal + NADH + H+ (R10125, EC 1.1.1.-). Catalysed by citronellol/citronellal dehydrogenase: DR62_5208.
  Links (-)-Citronellol and (S)-(-)-Citronellal. (-)-Citronellol + NAD+ <=> (S)-(-)-Citronellal + NADH + H+ (R10126, EC 1.1.1.-). Catalysed by citronellol/citronellal dehydrogenase: DR62_5208.
  Methanesulfonic acid <=> Sulfite. Methanesulfonic acid + Reduced FMN + Oxygen <=> FMN + Sulfite + H2O + Formaldehyde (R10206, EC 1.14.14.34, 1.14.14.5). Catalysed by FMN reductase: DR62_3941; alkanesulfonate monooxygenase: DR62_2737.
  2,6-Dihydroxybenzoate <=> Resorcinol. 2,6-Dihydroxybenzoate <=> Resorcinol + CO2 (R11353, EC 4.1.1.103). Catalysed by gamma-resorcylate decarboxylase: DR62_4685.
  beta-L-Fucopyranose <=> L-Fucono-1,5-lactone. beta-L-Fucopyranose + NADP+ <=> L-Fucono-1,5-lactone + NADPH + H+ (R13105, EC 1.1.1.435). Catalysed by L-fucose dehydrogenase: DR62_4049.
  3,24-Dioxocholest-4-en-26-oyl-CoA <=> 3-Oxochol-4-en-24-oyl-CoA. 3,24-Dioxocholest-4-en-26-oyl-CoA + CoA <=> 3-Oxochol-4-en-24-oyl-CoA + Propanoyl-CoA (R13467, EC 2.3.1.16). Catalysed by acetyl-CoA acyltransferase: DR62_3089, DR62_1766.
  3,22-Dioxochol-4-en-24-oyl-CoA <=> 3-Oxopregnene-20-carboxyl-CoA. 3,22-Dioxochol-4-en-24-oyl-CoA + CoA <=> 3-Oxopregnene-20-carboxyl-CoA + Acetyl-CoA (R13471, EC 2.3.1.16). Catalysed by acetyl-CoA acyltransferase: DR62_3089, DR62_1766.
  3-[(3aS,4S,5R,7aS)-5-Hydroxy-7a-methyl-1-oxooctahydro-1H-inden-4-yl]-3-oxopropanoyl-CoA <=> (3aS,4S,5R,7aS)-5-Hydroxy-7a-methyl-1-oxooctahydro-1H-indene-4-carboxyl-CoA + Acetyl-CoA. 3-[(3aS,4S,5R,7aS)-5-Hydroxy-7a-methyl-1-oxooctahydro-1H-inden-4-yl]-3-oxopropanoyl-CoA + CoA <=> (3aS,4S,5R,7aS)-5-Hydroxy-7a-methyl-1-oxooctahydro-1H-indene-4-carboxyl-CoA + Acetyl-CoA (R13479, EC 2.3.1.16). Catalysed by acetyl-CoA acyltransferase: DR62_3089, DR62_1766.
  9-Carboxy-6-methyl-3,7-dioxononanoyl-CoA <=> 7-Carboxy-4-methyl-5-oxoheptanoyl-CoA. 9-Carboxy-6-methyl-3,7-dioxononanoyl-CoA + CoA <=> 7-Carboxy-4-methyl-5-oxoheptanoyl-CoA + Acetyl-CoA (R13483, EC 2.3.1.16). Catalysed by acetyl-CoA acyltransferase: DR62_3089, DR62_1766.

Other genes on the map:
  DR62_1252: CoA-transferase [K01796; EC 5.1.99.4]
  DR62_3329: 2Fe-2S ferredoxin [K04755]
  DR62_4242: alkanesulfonate monooxygenase [K17228; EC 1.14.14.35]
  DR62_5491: cupin [K26933; EC 4.2.99.25]
  DR62_4048: L-fucose mutarotase [K29028; EC 5.1.3.29]

Modules complete in this genome:
  Pentose phosphate pathway (Pentose phosphate cycle) (M00004)
  Pentose phosphate pathway, oxidative phase, glucose-6P => ribulose-5P (M00006)
  Pentose phosphate pathway, non-oxidative phase, fructose-6P => ribose-5P (M00007)
  Entner-Doudoroff pathway, glucose-6P => glyceraldehyde-3P + pyruvate (M00008)
  Assimilatory sulfate reduction, sulfate => H2S (M00176)
  Homoprotocatechuate degradation, homoprotocatechuate => 2-oxohept-3-enedioate (M00533)
  Assimilatory nitrate reduction, nitrate => ammonia (M00531)
  Dissimilatory nitrate reduction, nitrate => ammonia (M00530)
  Benzoate degradation, benzoate => catechol / methylbenzoate => methylcatechol (M00551)
  Anthranilate degradation, anthranilate => catechol (M00637)
  Catechol ortho-cleavage, catechol => 3-oxoadipate (M00568)
  Phosphate acetyltransferase-acetate kinase pathway, acetyl-CoA => acetate (M00579)
  CAM (Crassulacean acid metabolism), dark (M00168)
  Methylcitrate cycle (M00982)
